One subsystem of bin80.mdl (vicru93/Community-scale-metabolic-modelling-in-AD), a genome-scale metabolic model of an organism or community that the file does not name: 3 reactions.
The model file names no subsystems; reactions are grouped by the subsystem or pathway that their identifiers have in BiGG, VMH, KEGG or MetaCyc, so a group may be only a fragment of its pathway.

1. ATP:D-ribose 5-phosphotransferase, EC 2.7.1.15
   ATP + D-Ribose → ADP + H+ + ribose-5-phosphate  (cytosol)
   Rhea 13698, 13700; KEGG R01051; MetaNetX MNXR140148, MNXR106804

2. D-ribose-5-phosphate aldose-ketose-isomerase, EC 5.3.1.6
   ribose-5-phosphate → D-Ribulose5-phosphate  (cytosol)
   Rhea 14660; KEGG R01056; MetaNetX MNXR106809

3. D-Ribulose-5-phosphate 3-epimerase, EC 5.1.3.1
   D-Xylulose5-phosphate → D-Ribulose5-phosphate  (cytosol)
   Rhea 13680; KEGG R01529; MetaNetX MNXR104083

Subsystem: Pentose phosphate pathway